A KEGG organism pathway
Organism: Glutamicibacter nicotianae (Prokaryotes > Bacteria > Actinomycetota > Glutamicibacter)
Projected from a reference pathway through KEGG orthologs, so not all of it need apply to this organism.

Reaction sequence 1:
Step 1: ADP => dADP. dADP + Thioredoxin disulfide + H2O <=> Thioredoxin + ADP (R02017, EC 1.17.4.1). Catalysed by ribonucleoside-diphosphate reductase alpha chain: nrdE (QQS42_08960); ribonucleoside-diphosphate reductase beta chain: nrdF (QQS42_08955).
Step 2: dADP <=> dATP. ATP + dADP <=> ADP + dATP (R01137, EC 2.7.4.6). Catalysed by nucleoside-diphosphate kinase: ndk (QQS42_09190).
Step 3: New starting compound: GDP => dGDP. dGDP + Thioredoxin disulfide + H2O <=> GDP + Thioredoxin (R02019, EC 1.17.4.1). Catalysed by ribonucleoside-diphosphate reductase alpha chain: nrdE; ribonucleoside-diphosphate reductase beta chain: nrdF.
Step 4: dGDP <=> dGTP. ATP + dGDP <=> ADP + dGTP (R01857, EC 2.7.4.6). Catalysed by nucleoside-diphosphate kinase: ndk.
Step 5: New starting compound: CDP => dCDP. dCDP + Thioredoxin disulfide + H2O <=> Thioredoxin + CDP (R02024, EC 1.17.4.1). Catalysed by ribonucleoside-diphosphate reductase alpha chain: nrdE; ribonucleoside-diphosphate reductase beta chain: nrdF.
Step 6: dCDP <=> dCTP. ATP + dCDP <=> ADP + dCTP (R02326, EC 2.7.4.6). Catalysed by nucleoside-diphosphate kinase: ndk.
Step 7: New starting compound: UDP <=> dUDP. dUDP + Thioredoxin disulfide + H2O <=> Thioredoxin + UDP (R02018, EC 1.17.4.1). Catalysed by ribonucleoside-diphosphate reductase alpha chain: nrdE; ribonucleoside-diphosphate reductase beta chain: nrdF.
Step 8: dUDP <=> dUTP. ATP + dUDP <=> ADP + dUTP (R02331, EC 2.7.4.6). Catalysed by nucleoside-diphosphate kinase: ndk.

Reaction sequence 2:
Step 1: UDP <=> dUDP. Reaction R02018 (nrdE, nrdF), as in step 7 of reaction sequence 1.
Step 2: dUDP <=> dUTP. Reaction R02331 (ndk), as in step 8 of reaction sequence 1.
Step 3: dUTP => dUMP. dUTP + H2O <=> dUMP + Diphosphate (R02100, EC 3.6.1.23). Catalysed by dUTP diphosphatase: dut (QQS42_10430).
Step 4: dUMP => dTMP. dUMP + 5,10-Methylenetetrahydrofolate <=> Dihydrofolate + dTMP (R02101, EC 2.1.1.45). Catalysed by thymidylate synthase: QQS42_12010.
Step 5: dTMP => dTDP. ATP + dTMP <=> ADP + dTDP (R02094, EC 2.7.4.9). Catalysed by dTMP kinase: QQS42_01735, tmk (QQS42_02790).
Step 6: dTDP <=> dTTP. ATP + dTDP <=> ADP + dTTP (R02093, EC 2.7.4.6). Catalysed by nucleoside-diphosphate kinase: ndk.

Reaction sequence 3:
Step 1: IMP => Xanthosine 5'-phosphate. IMP + NAD+ + H2O <=> Xanthosine 5'-phosphate + NADH + H+ (R01130, EC 1.1.1.205). Catalysed by IMP dehydrogenase: QQS42_11545, guaB (QQS42_11560).
Step 2: Xanthosine 5'-phosphate => GMP. ATP + Xanthosine 5'-phosphate + Ammonia <=> AMP + Diphosphate + GMP (R01230, EC 6.3.5.2). Catalysed by GMP synthase (glutamine-hydrolysing): guaA (QQS42_11520). Alternatively: ATP + Xanthosine 5'-phosphate + L-Glutamine + H2O <=> AMP + Diphosphate + GMP + L-Glutamate (R01231, EC 6.3.5.2). Catalysed by GMP synthase (glutamine-hydrolysing): guaA.
Step 3: GMP <=> GDP. ATP + GMP <=> ADP + GDP (R00332, EC 2.7.4.8). Catalysed by guanylate kinase: gmk (QQS42_08610).
Step 4: GDP <=> GTP. ATP + GDP <=> ADP + GTP (R00330, EC 2.7.4.6). Catalysed by nucleoside-diphosphate kinase: ndk.

Reaction sequence 4:
Step 1: UMP <=> UDP. ATP + UMP <=> ADP + UDP (R00158, EC 2.7.4.22). Catalysed by uridylate kinase: pyrH (QQS42_04945).
Step 2: UDP <=> UTP. ATP + UDP <=> ADP + UTP (R00156, EC 2.7.4.6). Catalysed by nucleoside-diphosphate kinase: ndk.
Step 3: UTP => CTP. ATP + UTP + Ammonia <=> ADP + Orthophosphate + CTP (R00571, EC 6.3.4.2). Catalysed by CTP synthase: QQS42_05810. Alternatively: ATP + UTP + L-Glutamine + H2O <=> ADP + Orthophosphate + CTP + L-Glutamate (R00573, EC 6.3.4.2). Catalysed by CTP synthase: QQS42_05810.
Step 4: CTP <=> CDP. ATP + CDP <=> ADP + CTP (R00570, EC 2.7.4.6). Catalysed by nucleoside-diphosphate kinase: ndk.

Reaction sequence 5 (genes listed for only part of it):
Step 1: AMP => IMP. Reaction R00181. No gene is listed for this step.
Step 2: IMP => Inosine. IMP + H2O <=> Inosine + Orthophosphate (R01126, EC 3.1.3.5). Catalysed by 5'-nucleotidase: QQS42_01465; 5'-nucleotidase: QQS42_01045.
Step 3: From the substrate of step 1: AMP => Adenosine. AMP + H2O <=> Adenosine + Orthophosphate (R00183, EC 3.1.3.5). Catalysed by 5'-nucleotidase: QQS42_01465; 5'-nucleotidase: QQS42_01045.
Step 4: Adenosine => Inosine. Adenosine + H2O <=> Inosine + Ammonia (R01560, EC 3.5.4.4). Catalysed by adenosine deaminase: QQS42_03970; purine-nucleoside/S-methyl-5'-thioadenosine phosphorylase / adenosine deaminase: QQS42_10655.
Step 5: Inosine <=> Hypoxanthine. Inosine + Orthophosphate <=> Hypoxanthine + alpha-D-Ribose 1-phosphate (R01863, EC 2.4.2.1). Catalysed by purine-nucleoside phosphorylase: QQS42_04330; purine-nucleoside/S-methyl-5'-thioadenosine phosphorylase / adenosine deaminase: QQS42_10655.
Step 6: Hypoxanthine => Xanthine. Hypoxanthine + NAD+ + H2O <=> Xanthine + NADH + H+ (R01768, EC 1.17.1.4). Catalysed by xanthine dehydrogenase small subunit: QQS42_14755; xanthine dehydrogenase large subunit: xdhB (QQS42_14750).
Step 7: Xanthine => Urate. Xanthine + NAD+ + H2O <=> Urate + NADH + H+ (R02103, EC 1.17.1.4). Catalysed by xanthine dehydrogenase small subunit: QQS42_14755; xanthine dehydrogenase large subunit: xdhB.

Reaction sequence 6:
Step 1: IMP => N6-(1,2-Dicarboxyethyl)-AMP. GTP + IMP + L-Aspartate <=> GDP + Orthophosphate + N6-(1,2-Dicarboxyethyl)-AMP (R01135, EC 6.3.4.4). Catalysed by adenylosuccinate synthase: QQS42_01140.
Step 2: N6-(1,2-Dicarboxyethyl)-AMP => AMP. N6-(1,2-Dicarboxyethyl)-AMP <=> Fumarate + AMP (R01083, EC 4.3.2.2). Catalysed by adenylosuccinate lyase: purB (QQS42_14670).
Step 3: AMP <=> ADP. ATP + AMP <=> 2 ADP (R00127, EC 2.7.4.3). Catalysed by adenylate kinase: QQS42_11730.
Step 4: ADP <=> ATP. ATP + NDP <=> ADP + Nucleoside triphosphate (R00331, EC 2.7.4.6). Catalysed by nucleoside-diphosphate kinase: ndk.

Reaction sequence 7:
Step 1: GMP => Guanosine. GMP + H2O <=> Guanosine + Orthophosphate (R01227, EC 3.1.3.5). Catalysed by 5'-nucleotidase: QQS42_01465; 5'-nucleotidase: QQS42_01045.
Step 2: Guanosine <=> Guanine. Guanosine + Orthophosphate <=> Guanine + alpha-D-Ribose 1-phosphate (R02147, EC 2.4.2.1). Catalysed by purine-nucleoside phosphorylase: QQS42_04330; purine-nucleoside/S-methyl-5'-thioadenosine phosphorylase / adenosine deaminase: QQS42_10655.
Step 3: Guanine => Xanthine. Guanine + H2O <=> Xanthine + Ammonia (R01676, EC 3.5.4.3). Catalysed by guanine deaminase: QQS42_10580, QQS42_14765.
Step 4: Xanthine => Urate. Reaction R02103 (QQS42_14755, xdhB), as in step 7 of reaction sequence 5.

Further reactions:
  Adenine <=> AMP. AMP + Diphosphate <=> Adenine + 5-Phospho-alpha-D-ribose 1-diphosphate (R00190, EC 2.4.2.7). Catalysed by adenine phosphoribosyltransferase: QQS42_05745.
  Adenine => Hypoxanthine. Adenine + H2O <=> Hypoxanthine + Ammonia (R01244, EC 3.5.4.2). Catalysed by adenine deaminase: QQS42_03430.
  Hypoxanthine => IMP. IMP + Diphosphate <=> Hypoxanthine + 5-Phospho-alpha-D-ribose 1-diphosphate (R01132, EC 2.4.2.8). Catalysed by hypoxanthine phosphoribosyltransferase: hpt (QQS42_00385).
  dGTP => Deoxyguanosine. dGTP + H2O <=> Deoxyguanosine + Triphosphate (R01856, EC 3.1.5.1). Catalysed by dGTPase: dgt (QQS42_03490), QQS42_04750.
  dGMP => Deoxyguanosine. dGMP + H2O <=> Deoxyguanosine + Orthophosphate (R01968, EC 3.1.3.5). Catalysed by 5'-nucleotidase: QQS42_01465; 5'-nucleotidase: QQS42_01045.
  Deoxyguanosine <=> Guanine. Deoxyguanosine + Orthophosphate <=> Guanine + 2-Deoxy-D-ribose 1-phosphate (R01969, EC 2.4.2.1). Catalysed by purine-nucleoside phosphorylase: QQS42_04330.
  Guanine => GMP. GMP + Diphosphate <=> Guanine + 5-Phospho-alpha-D-ribose 1-diphosphate (R01229, EC 2.4.2.8). Catalysed by hypoxanthine phosphoribosyltransferase: hpt.
  dGMP <=> dGDP. ATP + dGMP <=> ADP + dGDP (R02090, EC 2.7.4.8). Catalysed by guanylate kinase: gmk.
  Cytosine => Uracil. Cytosine + H2O <=> Uracil + Ammonia (R00974, EC 3.5.4.1). Catalysed by cytosine/creatinine deaminase: QQS42_13795.
  Uracil => UMP. UMP + Diphosphate <=> Uracil + 5-Phospho-alpha-D-ribose 1-diphosphate (R00966, EC 2.4.2.9). Catalysed by uracil phosphoribosyltransferase: upp (QQS42_02330); pyrimidine operon attenuation protein / uracil phosphoribosyltransferase: pyrR (QQS42_08650).
  UMP => Uridine. UMP + H2O <=> Uridine + Orthophosphate (R00963, EC 3.1.3.5). Catalysed by 5'-nucleotidase: QQS42_01465; 5'-nucleotidase: QQS42_01045.
  Uridine => UMP. ATP + Uridine <=> ADP + UMP (R00964, EC 2.7.1.48). Catalysed by uridine kinase: QQS42_08920.
  Uridine => UMP. GTP + Uridine <=> GDP + UMP (R00968, EC 2.7.1.48). Catalysed by uridine kinase: QQS42_08920.
  Uridine => Uracil. Uridine + H2O <=> Uracil + D-Ribose (R01080, EC 3.2.2.3). Catalysed by inosine/uridine nucleosidase: QQS42_00180.
  CMP => Cytidine. CMP + H2O <=> Cytidine + Orthophosphate (R00511, EC 3.1.3.5). Catalysed by 5'-nucleotidase: QQS42_01465; 5'-nucleotidase: QQS42_01045.
  Cytidine => CMP. ATP + Cytidine <=> ADP + CMP (R00513, EC 2.7.1.48). Catalysed by uridine kinase: QQS42_08920.
  CMP <=> CDP. ATP + CMP <=> ADP + CDP (R00512, EC 2.7.4.25). Catalysed by CMP/dCMP kinase: cmk (QQS42_05920).
  Cytidine => CMP. GTP + Cytidine <=> GDP + CMP (R00517, EC 2.7.1.48). Catalysed by uridine kinase: QQS42_08920.
  Cytidine => Uridine. Cytidine + H2O <=> Uridine + Ammonia (R01878, EC 3.5.4.5). Catalysed by cytidine deaminase: QQS42_03955, QQS42_05880.
  dUMP => dUDP. ATP + dUMP <=> ADP + dUDP (R02098, EC 2.7.4.9). Catalysed by dTMP kinase: QQS42_01735, tmk.
  dUMP => Deoxyuridine. dUMP + H2O <=> Deoxyuridine + Orthophosphate (R02102, EC 3.1.3.5). Catalysed by 5'-nucleotidase: QQS42_01465; 5'-nucleotidase: QQS42_01045.
  Deoxyuridine => dUMP. ATP + Deoxyuridine <=> ADP + dUMP (R02099, EC 2.7.1.21). Catalysed by thymidine kinase: QQS42_01110.
  dCMP => Deoxycytidine. dCMP + H2O <=> Deoxycytidine + Orthophosphate (R01664, EC 3.1.3.5). Catalysed by 5'-nucleotidase: QQS42_01465; 5'-nucleotidase: QQS42_01045.
  dCMP <=> dCDP. ATP + dCMP <=> ADP + dCDP (R01665, EC 2.7.4.25). Catalysed by CMP/dCMP kinase: cmk.
  Deoxycytidine => Deoxyuridine. Deoxycytidine + H2O <=> Deoxyuridine + Ammonia (R02485, EC 3.5.4.5). Catalysed by cytidine deaminase: QQS42_03955, QQS42_05880.
  dCTP => dUTP. dCTP + H2O <=> dUTP + Ammonia (R02325, EC 3.5.4.13). Catalysed by dCTP deaminase: dcd (QQS42_12920).
  dTMP => Thymidine. dTMP + H2O <=> Thymidine + Orthophosphate (R01569, EC 3.1.3.5). Catalysed by 5'-nucleotidase: QQS42_01465; 5'-nucleotidase: QQS42_01045.
  Thymidine => dTMP. ATP + Thymidine <=> ADP + dTMP (R01567, EC 2.7.1.21). Catalysed by thymidine kinase: QQS42_01110.
  Thymidine <=> Thymine. Thymidine + Orthophosphate <=> Thymine + 2-Deoxy-D-ribose 1-phosphate (R01570, EC 2.4.2.4). Catalysed by thymidine phosphorylase: QQS42_03960.
  dTTP => dTMP. dTTP + H2O <=> dTMP + Diphosphate (R11323, EC 3.6.1.-). Catalysed by nucleoside triphosphate pyrophosphatase: QQS42_04375.
  Inosine => Hypoxanthine. Inosine + H2O <=> Hypoxanthine + D-Ribose (R01770, EC 3.2.2.1, 3.2.2.2). Catalysed by purine nucleosidase: QQS42_15580; inosine/uridine nucleosidase: QQS42_00180.
  Adenosine => Adenine. Adenosine + H2O <=> Adenine + D-Ribose (R01245, EC 3.2.2.1). Catalysed by purine nucleosidase: QQS42_15580.
  Adenosine <=> Adenine. Adenosine + Orthophosphate <=> Adenine + alpha-D-Ribose 1-phosphate (R01561, EC 2.4.2.1). Catalysed by purine-nucleoside phosphorylase: QQS42_04330; purine-nucleoside/S-methyl-5'-thioadenosine phosphorylase / adenosine deaminase: QQS42_10655.
  Xanthine => Xanthosine 5'-phosphate. Xanthosine 5'-phosphate + Diphosphate <=> Xanthine + 5-Phospho-alpha-D-ribose 1-diphosphate (R02142, EC 2.4.2.8). Catalysed by hypoxanthine phosphoribosyltransferase: hpt.
  Xanthosine 5'-phosphate => Xanthosine. Xanthosine 5'-phosphate + H2O <=> Xanthosine + Orthophosphate (R02719, EC 3.1.3.5). Catalysed by 5'-nucleotidase: QQS42_01465; 5'-nucleotidase: QQS42_01045.
  Xanthosine => Xanthine. Xanthosine + H2O <=> Xanthine + D-Ribose (R02143, EC 3.2.2.1). Catalysed by purine nucleosidase: QQS42_15580.
  Xanthosine <=> Xanthine. Xanthosine + Orthophosphate <=> Xanthine + alpha-D-Ribose 1-phosphate (R02297, EC 2.4.2.1). Catalysed by purine-nucleoside phosphorylase: QQS42_04330.
  UTP => UMP. UTP + H2O <=> UMP + Diphosphate (R00662, EC 3.6.1.-). Catalysed by nucleoside triphosphate pyrophosphatase: QQS42_04375.
  CTP => CMP. CTP + H2O <=> CMP + Diphosphate (R00515, EC 3.6.1.-). Catalysed by nucleoside triphosphate pyrophosphatase: QQS42_04375.
  Guanosine => Guanine. Guanosine + H2O <=> Guanine + D-Ribose (R01677, EC 3.2.2.1). Catalysed by purine nucleosidase: QQS42_15580.
  XTP => Xanthosine 5'-phosphate. XTP + H2O <=> Xanthosine 5'-phosphate + Diphosphate (R02720, EC 3.6.1.66). Catalysed by XTP/dITP diphosphohydrolase: rdgB (QQS42_06495).
  dIDP <=> dITP. ATP + dIDP <=> ADP + dITP (R03530, EC 2.7.4.6). Catalysed by nucleoside-diphosphate kinase: ndk.
  dITP => 2'-Deoxyinosine 5'-phosphate. dITP + H2O <=> 2'-Deoxyinosine 5'-phosphate + Diphosphate (R03531, EC 3.6.1.66). Catalysed by XTP/dITP diphosphohydrolase: rdgB.
  2'-Deoxyinosine 5'-phosphate => Deoxyinosine. 2'-Deoxyinosine 5'-phosphate + H2O <=> Deoxyinosine + Orthophosphate (R12958, EC 3.1.3.5). Catalysed by 5'-nucleotidase: QQS42_01465; 5'-nucleotidase: QQS42_01045.
  Deoxyinosine <=> Hypoxanthine. Deoxyinosine + Orthophosphate <=> Hypoxanthine + 2-Deoxy-D-ribose 1-phosphate (R02748, EC 2.4.2.1). Catalysed by purine-nucleoside phosphorylase: QQS42_04330.
  IDP <=> ITP. ATP + IDP <=> ADP + ITP (R00722, EC 2.7.4.6). Catalysed by nucleoside-diphosphate kinase: ndk.
  dAMP <=> dADP. ATP + dAMP <=> ADP + dADP (R01547, EC 2.7.4.3). Catalysed by adenylate kinase: QQS42_11730.
  dAMP => Deoxyadenosine. dAMP + H2O <=> Deoxyadenosine + Orthophosphate (R02088, EC 3.1.3.5). Catalysed by 5'-nucleotidase: QQS42_01465; 5'-nucleotidase: QQS42_01045.
  Deoxyadenosine => Deoxyinosine. Deoxyadenosine + H2O <=> Deoxyinosine + Ammonia (R02556, EC 3.5.4.4). Catalysed by adenosine deaminase: QQS42_03970.
  Deoxyadenosine <=> Adenine. Deoxyadenosine + Orthophosphate <=> Adenine + 2-Deoxy-D-ribose 1-phosphate (R02557, EC 2.4.2.1). Catalysed by purine-nucleoside phosphorylase: QQS42_04330.

This pathway is Nucleotide metabolism - Glutamicibacter nicotianae.
KEGG pathway gnc01232
Class: Pathway map

Modules complete in this genome:
  Adenine ribonucleotide biosynthesis, IMP => ADP,ATP (M00049)
  Guanine ribonucleotide biosynthesis, IMP => GDP,GTP (M00050)
  Pyrimidine ribonucleotide biosynthesis, UMP => UDP/UTP,CDP/CTP (M00052)
  Deoxyribonucleotide biosynthesis, ADP/GDP/CDP/UDP => dATP/dGTP/dCTP/dUTP (M00053)
  Pyrimidine deoxyribonucleotide biosynthesis, UDP => dTTP (M00938)
  Guanine ribonucleotide degradation, GMP => Urate (M00959)
  Adenine ribonucleotide degradation, AMP => Urate (M00958)
